One subsystem of AGORA 1.03 Prevotella buccae ATCC 33574, a genome-scale metabolic model of Prevotella buccae ATCC 33574: 15 reactions and 10 genes.

reaction | equation | compartment | EC | gene rule | PMID
1-deoxy-D-xylulose 5-phosphate synthase | Glyceraldehyde 3-phosphate + proton + pyruvate → carbon dioxide + 1-deoxy-D-xylulose 5-phosphate | cytosol | 2.2.1.7 | 873513.3.peg.677 | -
1-deoxy-D-xylulose reductoisomerase, reversible | 1-deoxy-D-xylulose 5-phosphate + proton + Nicotinamide adenine dinucleotide phosphate - reduced ⇌ 2-C-methyl-D-erythritol 4-phosphate + Nicotinamide adenine dinucleotide phosphate | cytosol | - | g.3531.peg.1817 | -
2-C-methyl-D-erythritol 4-phosphate cytidylyltransferase | 2-C-methyl-D-erythritol 4-phosphate + CTP + proton → 4-(cytidine 5-diphospho)-2-C-methyl-D-erythritol + Diphosphate | cytosol | 2.7.7.60 | g.3531.peg.2190 or g.3531.peg.1356 | -
4-(cytidine 5-diphospho)-2-C-methyl-D-erythritol kinase | 4-(cytidine 5-diphospho)-2-C-methyl-D-erythritol + ATP → 2-phospho-4-(cytidine 5-diphospho)-2-C-methyl-D-erythritol + ADP + proton | cytosol | 2.7.1.148 | g.3531.peg.1551 | -
2-C-methyl-D-erythritol 2,4-cyclodiphosphate synthase | 2-phospho-4-(cytidine 5-diphospho)-2-C-methyl-D-erythritol → 2-C-methyl-D-erythritol 2,4-cyclodiphosphate + CMP | cytosol | 4.6.1.12 | g.3531.peg.2372 | -
2C-methyl-D-erythritol 2,4 cyclodiphosphate dehydratase | 2-C-methyl-D-erythritol 2,4-cyclodiphosphate + Nicotinamide adenine dinucleotide - reduced → 1-hydroxy-2-methyl-2-(E)-butenyl 4-diphosphate + Water + Nicotinamide adenine dinucleotide | cytosol | - | g.3531.peg.2159 | -
1-hydroxy-2-methyl-2-(E)-butenyl 4-diphosphate reductase (dmpp) | 1-hydroxy-2-methyl-2-(E)-butenyl 4-diphosphate + proton + Nicotinamide adenine dinucleotide - reduced → Dimethylallyl diphosphate + Water + Nicotinamide adenine dinucleotide | cytosol | 1.17.1.2 | g.3531.peg.332 | -
4-hydroxy-3-methylbut-2-enyl diphosphate reductase (NADP), reversible | 1-hydroxy-2-methyl-2-(E)-butenyl 4-diphosphate + proton + Nicotinamide adenine dinucleotide phosphate - reduced ⇌ Dimethylallyl diphosphate + Water + Nicotinamide adenine dinucleotide phosphate | cytosol | - | g.3531.peg.332 | -
1-hydroxy-2-methyl-2-(E)-butenyl 4-diphosphate reductase (ipdp) | 1-hydroxy-2-methyl-2-(E)-butenyl 4-diphosphate + proton + Nicotinamide adenine dinucleotide - reduced → Water + Isopentenyl diphosphate + Nicotinamide adenine dinucleotide | cytosol | 1.17.1.2 | g.3531.peg.332 | -
geranylgeranyltranstransferase | 2-trans,6-trans,10-trans-geranylgeranyl diphosphate(3-) + Isopentenyl diphosphate → all-trans-Pentaprenyl diphosphate + Diphosphate | cytosol | 2.5.1.81 | g.3531.peg.7 or g.3531.peg.1488 | -
trans-pentaprenyltranstransferase | Isopentenyl diphosphate + all-trans-Pentaprenyl diphosphate → all-trans-Hexaprenyl diphosphate + Diphosphate | cytosol | 2.5.1.- | g.3531.peg.7 or g.3531.peg.1488 | -
trans-hexaprenyltranstransferase | all-trans-Hexaprenyl diphosphate + Isopentenyl diphosphate → all-trans-Heptaprenyl diphosphate + Diphosphate | cytosol | 2.5.1.- | g.3531.peg.7 or g.3531.peg.1488 | -
all-trans-Heptaprenyltransferase | all-trans-Heptaprenyl diphosphate + Isopentenyl diphosphate → all-trans-Octaprenyl diphosphate + Diphosphate | cytosol | - | g.3531.peg.1488 or g.3531.peg.7 | -
prenyl transferase | Farnesyl diphosphate + 4 Isopentenyl diphosphate → all-trans-Heptaprenyl diphosphate + 4 Diphosphate | cytosol | - | - | -
isopentenyl-diphosphateNAD(P)+ oxidoreductase | 1-hydroxy-2-methyl-2-(E)-butenyl 4-diphosphate + proton + Nicotinamide adenine dinucleotide phosphate - reduced → Water + Isopentenyl diphosphate + Nicotinamide adenine dinucleotide phosphate | cytosol | - | g.3531.peg.332 | -

Subsystem: Terpenoid backbone biosynthesis